Lactobacillus delbrueckii subsp. lactis DSM 20072 (Tjmoutinho/Lactobacillus): One carbon pool by folate
Organism: Lactobacillus delbrueckii subsp. lactis DSM 20072
10 reactions and 6 genes.
The model file names no subsystems; reactions are grouped by the subsystem or pathway that their identifiers have in BiGG, VMH, KEGG or MetaCyc, so a group may be only a fragment of its pathway.

- NADP + 5-10-Methylenetetrahydrofolate <-> NADPH + 5-10-Methenyltetrahydrofolate in the cytosol. 5,10-methylenetetrahydrofolate:NADP+ oxidoreductase (EC 1.5.1.5), encoded by 888027_._3_._peg_._370 and 888027_._3_._peg_._370.
- H2O + 5-10-Methenyltetrahydrofolate <-> H+ + 10-Formyltetrahydrofolate in the cytosol. 5,10-Methenyltetrahydrofolate 5-hydrolase(decyclizing) (EC 3.5.4.9), encoded by 888027_._3_._peg_._73 or (888027_._3_._peg_._370 and 888027_._3_._peg_._370).
- ATP + Formate + Tetrahydrofolate <-> ADP + Phosphate + 10-Formyltetrahydrofolate in the cytosol. Formate:tetrahydrofolate ligase (ADP-forming) (EC 6.3.4.3), encoded by 888027_._3_._peg_._73.
- 2 H+ + Tetrahydrofolate + N-Formyl-GAR <-> H2O + 5-10-Methenyltetrahydrofolate + GAR in the cytosol. rxn03005 (EC 2.1.2.2), encoded by 888027_._3_._peg_._383.
- H2O + 5-10-Methenyltetrahydrofolate <-> H+ + 5-Formyltetrahydrofolate in the cytosol. S-Aminomethyldihydrolipoylprotein:(6S)-tetrahydrofolate aminomethyltransferase (ammonia-forming) (EC 2.1.2.10), encoded by 888027_._3_._peg_._383.
- L-Glutamate + 5-Formyltetrahydrofolate <-> H+ + Tetrahydrofolate + N-Formyl-L-glutamate in the cytosol. 5-Formyltetrahydrofolate:L-glutamate N-formiminotransferase (EC 2.1.2.5), encoded by 888027_._3_._peg_._358.
- NADP + Tetrahydrofolate <-> NADPH + H+ + Dihydrofolate in the cytosol. 5,6,7,8-Tetrahydrofolate:NADP+ oxidoreductase (EC 1.5.1.3), encoded by 888027_._3_._peg_._1700.
- NADP + Dihydrofolate <-> NADPH + H+ + Folate in the cytosol. Dihydrofolate:NADP+ oxidoreductase (EC 1.5.1.3), encoded by 888027_._3_._peg_._1700.
- ATP + 5-Formyltetrahydrofolate -> ADP + Phosphate + 5-10-Methenyltetrahydrofolate in the cytosol. 5-Formyltetrahydrofolate cyclo-ligase (ADP-forming) (EC 6.3.3.2), encoded by 888027_._3_._peg_._424.
- NADPH + H+ + 5-10-Methylenetetrahydrofolate -> NADP + 5-Methyltetrahydrofolate in the cytosol. 5-methyltetrahydrofolate:NADP+ oxidoreductase (EC 1.5.1.20), no gene assigned.